Gut microbiome atlas model msp_1084: Benzoate degradation
Organism: [Eubacterium] sp. ER2 (metagenomic species pangenome msp_1084)
8 reactions.
The model file names no subsystems; reactions are grouped by the subsystem or pathway that their identifiers have in BiGG, VMH, KEGG or MetaCyc, so a group may be only a fragment of its pathway.

1. 4-Hydroxy-4-carboxymethyl-2-oxoglutarate pyruvate-lyase (rxn00255), EC 4.1.3.17
   4-Carboxy-4-hydroxy-2-oxoadipate => Pyruvate + Oxaloacetate  (cytosol)

2. 4-Hydroxy-4-methyl-2-oxoglutarate pyruvate-lyase (rxn00004), EC 4.1.3.17
   2 Pyruvate => Parapyruvate  (cytosol)

3. 4-hydroxybenzoate,NADH:oxygen oxidoreductase (3-hydroxylating) (rxn00962), EC 1.14.13.2, 1.14.13.33
   NADPH + O2 + H+ + 4-Hydroxybenzoate => H2O + NADP + Protocatechuate  (cytosol)

4. Protocatechuate:oxygen 3,4-oxidoreductase (decyclizing) (rxn01192), EC 1.13.11.3
   O2 + Protocatechuate => 2 H+ + 3-Carboxy-cis,cis-muconate  (cytosol)

5. 2-Carboxy-2,5-dihydro-5-oxofuran-2-acetate lyase (decyclizing) (rxn02369), EC 5.5.1.2
   4-Carboxymuconolactone <=> H+ + 3-Carboxy-cis,cis-muconate  (cytosol)

6. 4-Carboxymuconolactone carboxy-lyase (rxn02483), EC 4.1.1.44
   H+ + 4-Carboxymuconolactone <=> CO2 + 3-oxoadipate-enol-lactone  (cytosol)

7. 4-Carboxymethylbut-3-en-4-olide enol-lactonohydrolase (rxn02144), EC 3.1.1.24
   H2O + 3-oxoadipate-enol-lactone => H+ + 3-Oxoadipate  (cytosol)

8. Succinyl-CoA:3-oxoadipate CoA-transferase (rxn02143), EC 2.8.3.6
   Succinyl-CoA + 3-Oxoadipate <=> Succinate + 3-Oxoadipyl-CoA  (cytosol)